One subsystem of SRR9222033.asm1 (Gibbons-Lab/2021_microbiome_course_data), a genome-scale metabolic model of an organism or community that the file does not name: 14 reactions and 10 genes.
The model file names no subsystems; reactions are grouped by the subsystem or pathway that their identifiers have in BiGG, VMH, KEGG or MetaCyc, so a group may be only a fragment of its pathway.

1. ACTD_1
   Diacetyl + Nicotinamide adenine dinucleotide - reduced + H+ => R Acetoin + Nicotinamide adenine dinucleotide  (cytosol)
   Genes: k141_156_123

2. Alcohol dehydrogenase (butanol) NADP depnedent, EC 1.1.1.-, 1.1.1.1, 1.1.1.188, 1.1.1.2, 1.1.1.21
   Butanol + Nicotinamide adenine dinucleotide phosphate => Butanal + H+ + Nicotinamide adenine dinucleotide phosphate - reduced  (cytosol)
   Genes: k141_139_92

3. Butanol synthase, EC 1.1.1.-
   Butanal + H+ + Nicotinamide adenine dinucleotide - reduced <=> 1-Butanol + Nicotinamide adenine dinucleotide  (cytosol)
   Genes: k141_124_15 or k141_139_92 or k141_63_28

4. Butanol synthase (NADPH), EC 1.1.1.-, 1.1.1.1, 1.1.1.188, 1.1.1.2, 1.1.1.21
   Butanal + H+ + Nicotinamide adenine dinucleotide phosphate - reduced => 1-Butanol + Nicotinamide adenine dinucleotide phosphate  (cytosol)
   Genes: k141_139_92

5. 3-HYDROXYBUTYRATE-DEHYDROGENASE-RXN, EC 1.1.1.30
   (R)-3-Hydroxybutanoate + Nicotinamide adenine dinucleotide <=> Acetoacetate + H+ + Nicotinamide adenine dinucleotide - reduced  (cytosol)

6. Butyrate kinase, EC 2.7.2.7
   ATP + Butyrate (n-C4:0) <=> ADP + Butanoyl phosphate  (cytosol)

7. Phosphate butyryltransferase, EC 2.3.1.19
   Butanoyl-CoA + Phosphate <=> Butanoyl phosphate + Coenzyme A  (cytosol)
   Genes: k141_188_7

8. HCO3 equilibration reaction, EC 4.2.1.1
   CO2 + H2O <=> H+ + Bicarbonate  (cytosol)
   Genes: k141_139_74 (can also be spontaneous)

9. HMGL_2
   Hydroxymethylglutaryl CoA => Acetoacetate + Acetyl-CoA  (cytosol)
   Genes: k141_171_117 or k141_171_616

10. AAAN
   Acetaldehyde + Acetyl-CoA + H+ + Nicotinamide adenine dinucleotide - reduced <=> S-acetoin + Coenzyme A + Nicotinamide adenine dinucleotide  (cytosol)
   Genes: k141_173_32

11. SAOR
   Diacetyl + Nicotinamide adenine dinucleotide - reduced + H+ => S-acetoin + Nicotinamide adenine dinucleotide  (cytosol)
   Genes: k141_156_123

12. T2ECR
   Crotonoyl-CoA + H+ + Nicotinamide adenine dinucleotide phosphate - reduced => Butanoyl-CoA + Nicotinamide adenine dinucleotide phosphate  (cytosol)
   Genes: k141_117_58

13. BNOCA
   Butanoyl-CoA + H+ + Nicotinamide adenine dinucleotide phosphate - reduced => Butanal + Coenzyme A + Nicotinamide adenine dinucleotide phosphate  (cytosol)
   Genes: k141_139_92

14. Butyryl-coA reductase (NADH), EC 1.2.1.10, 1.2.1.57, 1.2.1.87
   Butanoyl-CoA + H+ + Nicotinamide adenine dinucleotide - reduced => Butanal + Coenzyme A + Nicotinamide adenine dinucleotide  (cytosol)
   Genes: k141_139_92

Subsystem: Butanoate metabolism